Lreu_0531 (Lactobacillus_reuteri_MM41A_GEM): Arginine and proline metabolism
Organism: Limosilactobacillus reuteri
21 reactions and 14 genes.
The model file names no subsystems; reactions are grouped by the subsystem or pathway that their identifiers have in BiGG, VMH, KEGG or MetaCyc, so a group may be only a fragment of its pathway.

1. Carbamoyl-phosphate synthase (glutamine-hydrolysing), EC 6.3.5.5
   2 ATP + L-Glutamine + H2O + Bicarbonate → 2 ADP + Carbamoyl phosphate + L-Glutamate + 2 H+ + Phosphate  (cytosol)
   Genes: (MBLCLPDI_00091 and MBLCLPDI_00090) or ((MBLCLPDI_01018 or (MBLCLPDI_00090 and MBLCLPDI_00091)))

2. ornithine carbamoyltransferase, EC 2.1.3.3
   Carbamoyl phosphate + L Ornithine ⇌ L-Citrulline + H+ + Phosphate  (cytosol)
   Genes: (MBLCLPDI_00468) or (MBLCLPDI_00468)

3. Argininosuccinate synthase, EC 6.3.4.5
   L-Aspartate + ATP + L-Citrulline → AMP + N(omega)-(L-Arginino)succinate + H+ + Diphosphate  (cytosol)
   Genes: (MBLCLPDI_00819) or (MBLCLPDI_00819)

4. Argininosuccinate lyase, EC 4.3.2.1
   N(omega)-(L-Arginino)succinate ⇌ L-Arginine + Fumarate  (cytosol)
   Genes: (MBLCLPDI_00820) or (MBLCLPDI_00820)

5. Arginyl tRNA synthetase
   L-Arginine + ATP + TRNA(Arg) → AMP + L-Arginyl-tRNA(Arg) + H+ + Diphosphate  (cytosol)
   Genes: MBLCLPDI_01405

6. Glutamate 5-kinase, EC 2.7.2.11
   ATP + L-Glutamate → ADP + L-Glutamate 5-phosphate  (cytosol)
   Genes: (MBLCLPDI_00376) or (MBLCLPDI_00376)

7. Glutamate-5-semialdehyde dehydrogenase, EC 1.2.1.41
   L-Glutamate 5-phosphate + H+ + Nicotinamide adenine dinucleotide phosphate - reduced → L-Glutamate 5-semialdehyde + Nicotinamide adenine dinucleotide phosphate + Phosphate  (cytosol)
   Genes: (MBLCLPDI_00375) or (MBLCLPDI_00375)

8. L-glutamate 5-semialdehyde dehydratase (spontaneous)
   L-Glutamate 5-semialdehyde → 1-Pyrroline-5-carboxylate + H2O + H+  (cytosol)
   Genes: none (spontaneous)

9. Pyrroline-5-carboxylate reductase, EC 1.5.1.2
   1-Pyrroline-5-carboxylate + 2 H+ + Nicotinamide adenine dinucleotide phosphate - reduced → Nicotinamide adenine dinucleotide phosphate + L-Proline  (cytosol)
   Genes: (MBLCLPDI_00035) or ((MBLCLPDI_00035 or MBLCLPDI_00374))

10. Pyrroline-5-carboxylate reductase(nadh), EC 1.5.1.2, 1.5.99.8
   1-Pyrroline-5-carboxylate + 2 H+ + Nicotinamide adenine dinucleotide - reduced → Nicotinamide adenine dinucleotide + L-Proline  (cytosol)
   Genes: MBLCLPDI_00374

11. 4 aminobutyrate transaminase, EC 2.6.1.19
   4-Aminobutanoate [default] + 2-Oxoglutarate [cytosol] → L-Glutamate [cytosol] + Succinic semialdehyde [default]
   Genes: (MBLCLPDI_00215) or (MBLCLPDI_00215)

12. succinate semialdehyde dehydrogenase NAD, EC 1.2.1.16, 1.2.1.24
   H2O [cytosol] + Nicotinamide adenine dinucleotide [cytosol] + Succinic semialdehyde [default] → 2 H+ [cytosol] + Nicotinamide adenine dinucleotide - reduced [cytosol] + Succinate [cytosol]
   Genes: (MBLCLPDI_00036) or (MBLCLPDI_00036)

13. succinate semialdehyde dehydrogenase NADP, EC 1.2.1.16, 1.2.1.79
   H2O [cytosol] + Nicotinamide adenine dinucleotide phosphate [cytosol] + Succinic semialdehyde [default] → 2 H+ [cytosol] + Nicotinamide adenine dinucleotide phosphate - reduced [cytosol] + Succinate [cytosol]
   Genes: (MBLCLPDI_00036) or (MBLCLPDI_00036)

14. Adenosylmethionine decarboxylase, EC 4.1.1.50
   S-Adenosyl-L-methionine + H+ → S-Adenosylmethioninamine + CO2  (cytosol)

15. Spermidine synthase, EC 2.5.1.16
   S-Adenosylmethioninamine + Putrescine → 5-Methylthioadenosine + H+ + Spermidine  (cytosol)

16. Methylthioadenosine nucleosidase, EC 3.2.2.16, 3.2.2.9
   5-Methylthioadenosine + H2O → 5-Methylthio-D-ribose + Adenine  (cytosol)
   Genes: MBLCLPDI_00684

17. 5  methylthioadenosine phosphorylase, EC 2.4.2.28
   5-Methylthioadenosine + Phosphate → 5-Methylthio-5-deoxy-D-ribose 1-phosphate + Adenine  (cytosol)

18. 5-methylthioribose-1-phosphate isomerase, EC 5.3.1.23
   5-Methylthio-5-deoxy-D-ribose 1-phosphate ⇌ 5-Methylthio-5-deoxy-D-ribulose 1-phosphate  (cytosol)

19. 5-Methylthio-5-deoxy-D-ribulose 1-phosphate dehydratase, EC 4.2.1.109
   5-Methylthio-5-deoxy-D-ribulose 1-phosphate → 2,3-diketo-5-methylthio-1-phosphopentane + H2O  (cytosol)

20. 2,3-diketo-5-methylthio-1-phosphopentane degradation reaction
   2,3-diketo-5-methylthio-1-phosphopentane + 3 H2O + 2 Nicotinamide adenine dinucleotide → 2-keto-4-methylthiobutyrate + Formate + 4 H+ + 2 Nicotinamide adenine dinucleotide - reduced + Phosphate  (cytosol)

21. Putrescine Transaminase, EC 2.6.1.29, 2.6.1.82
   2-Oxoglutarate + Putrescine → 4-Aminobutanal + L-Glutamate  (cytosol)